One subsystem of Model Exported from COBRA Toolbox (emilpaulitz/PCM), a genome-scale metabolic model of an organism or community that the file does not name: 4 reactions and 4 genes.

reaction | equation | compartment | EC | gene rule | PMID
ATP:dADP phosphotransferase | Adenosine 5-triphosphate + dADP + 0.00284732 prot_G01440 → Adenosine 5-diphosphate + dATP | chloroplast | 2.7.4.6 | ATBla_1_5G61990 | -
ATP:dGDP phosphotransferase | Adenosine 5-triphosphate + H+, proton + dGDP + 0.00342846 prot_O49203 → Adenosine 5-diphosphate + dGTP | chloroplast | 2.7.4.6 | At4g11010 | -
ATP:dGDP phosphotransferase | Adenosine 5-triphosphate + H+, proton + dGDP + 0.00343365 prot_Q8LAH8 → Adenosine 5-diphosphate + dGTP | chloroplast | 2.7.4.6 | At4g23900 | -
ATP:dGDP phosphotransferase | Adenosine 5-triphosphate + H+, proton + dGDP + 0.00340394 prot_O64903 → Adenosine 5-diphosphate + dGTP | chloroplast | 2.7.4.6 | At5g63310 | -

Subsystem: MetaCyc:purine deoxyribonucleosides salvage